A KEGG organism pathway
Organism: Bdellovibrio bacteriovorus HD100 (Prokaryotes > Bacteria > Bdellovibrionota > Bdellovibrio)
Projected from a reference pathway through KEGG orthologs, so not all of it need apply to this organism.

Reactions:
- Acetyl-CoA <=> Acetoacetyl-CoA. 2 Acetyl-CoA <=> CoA + Acetoacetyl-CoA (R00238, EC 2.3.1.9). Catalysed by acetyl-CoA C-acetyltransferase: Bd2070, Bd2095.
- (S)-3-Hydroxy-3-methylglutaryl-CoA => Acetoacetate + Acetyl-CoA. (S)-3-Hydroxy-3-methylglutaryl-CoA <=> Acetyl-CoA + Acetoacetate (R01360, EC 4.1.3.4). Catalysed by hydroxymethylglutaryl-CoA lyase: mvaB (Bd3576).
- Succinate semialdehyde => Succinate. Succinate semialdehyde + NAD+ + H2O <=> Succinate + NADH + H+ (R00713, EC 1.2.1.16). Catalysed by succinate-semialdehyde dehydrogenase / glutarate-semialdehyde dehydrogenase: gabD (Bd1926).
- Succinate semialdehyde => Succinate. Succinate semialdehyde + NADP+ + H2O <=> Succinate + NADPH + H+ (R00714, EC 1.2.1.16, 1.2.1.79). Catalysed by succinate-semialdehyde dehydrogenase / glutarate-semialdehyde dehydrogenase: gabD.
- Acetoacetate <=> Acetoacetyl-CoA. Succinyl-CoA + Acetoacetate <=> Succinate + Acetoacetyl-CoA (R00410, EC 2.8.3.5). Catalysed by 3-oxoacid CoA-transferase subunit A: Bd2096; 3-oxoacid CoA-transferase subunit B: Bd2097.
- Succinate <=> Fumarate. Quinone + Succinate <=> Hydroquinone + Fumarate (R02164, EC 1.3.5.1). Catalysed by succinate dehydrogenase flavoprotein subunit: sdhA (Bd0025); succinate dehydrogenase iron-sulfur subunit: sdhB (Bd0026); succinate dehydrogenase cytochrome b subunit: sdhC (Bd0024).
- Crotonoyl-CoA <=> (S)-3-Hydroxybutanoyl-CoA. (S)-3-Hydroxybutanoyl-CoA <=> Crotonoyl-CoA + H2O (R03026, EC 4.2.1.150, 4.2.1.17). Catalysed by short-chain-enoyl-CoA hydratase: unnamed protein product (Bd1852); 3-hydroxyacyl-CoA dehydrogenase / enoyl-CoA hydratase / 3-hydroxybutyryl-CoA epimerase: Bd1836.
- (S)-3-Hydroxybutanoyl-CoA <=> Acetoacetyl-CoA. (S)-3-Hydroxybutanoyl-CoA + NAD+ <=> Acetoacetyl-CoA + NADH + H+ (R01975, EC 1.1.1.35). Catalysed by 3-hydroxyacyl-CoA dehydrogenase / enoyl-CoA hydratase / 3-hydroxybutyryl-CoA epimerase: Bd1836.
- (S)-3-Hydroxybutanoyl-CoA <=> Acetoacetyl-CoA. (S)-3-Hydroxybutanoyl-CoA + NADP+ <=> Acetoacetyl-CoA + NADPH + H+ (R01976, EC 1.1.1.157). Catalysed by 3-hydroxybutyryl-CoA dehydrogenase: Bd1850.
- (S)-3-Hydroxybutanoyl-CoA <=> (R)-3-Hydroxybutanoyl-CoA (R03276, EC 5.1.2.3). Catalysed by 3-hydroxyacyl-CoA dehydrogenase / enoyl-CoA hydratase / 3-hydroxybutyryl-CoA epimerase: Bd1836.
- Succinyl-CoA <=> Succinate. Succinyl-CoA + Acetate <=> Acetyl-CoA + Succinate (R10343, EC 2.8.3.18). Catalysed by succinyl-CoA:acetate CoA-transferase: Bd1620.

The pathway described above: Butanoate metabolism - Bdellovibrio bacteriovorus HD100
KEGG pathway bba00650
Class: Metabolism > Carbohydrate metabolism
